One subsystem of output_orthofinder_from_HS (PaulineGHG/aucomana), a genome-scale metabolic model of an organism or community that the file does not name: 8 reactions and 18 genes.

1. 2-oxoglutarate dehydrogenase complex
   2-oxoglutarate + coenzyme A + NAD+ => succinyl-CoA + CO2 + NADH  (cytosol)
   Genes: (ECIAI1_0114) or (ECIAI1_0700)

2. succinate-CoA ligase
   succinate + coenzyme A + ATP <=> succinyl-CoA + ADP + phosphate  (cytosol)
   Genes: (ECIAI1_0701) or (ECIAI1_0702)

3. fumarate hydratase
   (S)-malate <=> H2O + fumarate  (cytosol)
   Genes: (ECIAI1_4352) or (ECIAI1_1662) or (ECIAI1_1663)

4. malate dehydrogenase (oxaloacetate-decarboxylating)
   (S)-malate + NAD+ <=> oxaloacetate + NADH + H+  (cytosol)
   Genes: (ECIAI1_3378) or (ECIAI1_0839) or (ECIAI1_1483)

5. citrate (Si)-synthase
   acetyl-CoA + H2O + oxaloacetate => citrate + coenzyme A + H+  (cytosol)
   Genes: ECIAI1_0694

6. aconitate hydratase 1
   citrate <=> cis-aconitate + H2O  (cytosol)
   Genes: (ECIAI1_1299) or (ECIAI1_0116)

7. cis-aconitate hydratase
   cis-aconitate + H2O <=> D-threo-isocitrate  (cytosol)
   Genes: (ECIAI1_1299) or (ECIAI1_0116)

8. fumarate reductase, iron-sulfur protein
   a ubiquinone + succinate => an ubiquinol + fumarate  (cytosol)
   Genes: (ECIAI1_4390) or (ECIAI1_0697) or (ECIAI1_0698) or (ECIAI1_4391) or (ECIAI1_0695)

Subsystem: TCA cycle III (animals)